Omega-6 fatty acid metabolism in Homo sapiens
Subsystem of blankName (saracardoso/Metabolic_Models), a genome-scale metabolic model of Homo sapiens. It holds 39 reactions and 38 genes.

reaction | equation | compartment | EC | gene rule | PMID
MAR02368 | H+ + linoleoyl-CoA + NADPH + O2 → gamma-linolenoyl-CoA + 2 H2O + NADP+ | cytosol | 1.14.19.3 | FADS2 or FADS1 or FADS3 | - Closed in the default model.
MAR02371 | gamma-linolenoyl-CoA + H+ + malonyl-CoA → 3-oxo-dihomo-gamma-linolenoyl-CoA + CO2 + CoA | cytosol | 2.3.1.199 | ELOVL5 or ELOVL1 or ELOVL4 or ELOVL3 or ELOVL7 or ELOVL6 or ELOVL2 | 10970790, 10970790
MAR02374 | 3-oxo-dihomo-gamma-linolenoyl-CoA + H+ + NADPH → 3(S)-hydroxy-dihomo-gamma-linolenoyl-CoA + NADP+ | cytosol | - | - | -
MAR02376 | 3(S)-hydroxy-dihomo-gamma-linolenoyl-CoA → H2O + trans-2-cis,cis,cis-8,11,14-eicosatetraenoyl-CoA | cytosol | - | - | -
MAR02378 | H+ + NADPH + trans-2-cis,cis,cis-8,11,14-eicosatetraenoyl-CoA → dihomo-gamma-linolenoyl-CoA + NADP+ | cytosol | 1.3.1.93 | TECR or TECRL | 10970790, 10970790
MAR02380 | dihomo-gamma-linolenoyl-CoA + H+ + NADPH + O2 → arachidonyl-CoA + 2 H2O + NADP+ | cytosol | 1.14.19.- | FADS2 or FADS1 or FADS3 | - Closed in the default model.
MAR02383 | arachidonyl-CoA + H+ + malonyl-CoA → 3-oxo-docosa-7,10,13,16-all-cis-tetraenoyl-CoA + CO2 + CoA | cytosol | 2.3.1.199 | ELOVL5 or ELOVL1 or ELOVL4 or ELOVL3 or ELOVL7 or ELOVL6 or ELOVL2 | 10970790, 10970790
MAR02387 | 3-oxo-docosa-7,10,13,16-all-cis-tetraenoyl-CoA + H+ + NADPH → 3(S)-hydroxy-docosa-7,10,13,16-all-cis-tetraenoyl-CoA + NADP+ | cytosol | 1.1.1.330 | HSD17B12 | 10970790, 10970790
MAR02389 | 3(S)-hydroxy-docosa-7,10,13,16-all-cis-tetraenoyl-CoA → (2E,7Z,10Z,13Z,16Z)-docosapentaenoyl-CoA + H2O | cytosol | 4.2.1.134 | HACD3 or HIGD2A or HACD1 or HACD4 or HACD2 | 10970790, 10970790
MAR02391 | (2E,7Z,10Z,13Z,16Z)-docosapentaenoyl-CoA + H+ + NADPH → (7Z,10Z,13Z,16Z)-docosatetraenoyl-CoA + NADP+ | cytosol | - | - | -
MAR02393 | (7Z,10Z,13Z,16Z)-docosatetraenoyl-CoA + H+ + NADPH + O2 → (4Z,7Z,10Z,13Z,16Z)-docosapentaenoyl-CoA + 2 H2O + NADP+ | cytosol | - | - | -
MAR02395 | (7Z,10Z,13Z,16Z)-docosatetraenoyl-CoA + H+ + malonyl-CoA → 3-oxo-tetracosa-9,12,15,18-all-cis-tetraenoyl-CoA + CO2 + CoA | cytosol | 2.3.1.199 | ELOVL5 or ELOVL1 or ELOVL4 or ELOVL3 or ELOVL7 or ELOVL6 or ELOVL2 | -
MAR02397 | 3-oxo-tetracosa-9,12,15,18-all-cis-tetraenoyl-CoA + H+ + NADPH → 3(S)-hydroxy-tetracosa-12,15,18,21-all-cis-tetraenoyl-CoA + NADP+ | cytosol | 1.1.1.330 | HSD17B12 | 10970790, 10970790
MAR02399 | 3(S)-hydroxy-tetracosa-12,15,18,21-all-cis-tetraenoyl-CoA → 2-trans-9,12,15,18-all-cis-tetracosapentaenoyl-CoA + H2O | cytosol | 4.2.1.134 | HACD3 or HIGD2A or HACD1 or HACD4 or HACD2 | 10970790, 10970790
MAR02401 | 2-trans-9,12,15,18-all-cis-tetracosapentaenoyl-CoA + H+ + NADPH → (9Z,12Z,15Z,18Z)-tetracosatetraenoyl-CoA + NADP+ | cytosol | 1.3.1.93 | TECR or TECRL | 10970790, 10970790
MAR02403 | (9Z,12Z,15Z,18Z)-tetracosatetraenoyl-CoA + H+ + NADPH + O2 → (6Z,9Z,12Z,15Z,18Z)-tetracosapentaenoyl-CoA + 2 H2O + NADP+ | cytosol | - | - | - Closed in the default model.
MAR02415 | dihomo-gamma-linolenoyl-CoA + H+ + malonyl-CoA → 3-oxo-docosa-cis,cis,cis-10,13,16-trienoyl-CoA + CO2 + CoA | cytosol | 2.3.1.199 | ELOVL5 or ELOVL1 or ELOVL4 or ELOVL3 or ELOVL7 or ELOVL6 or ELOVL2 | 10970790, 10970790
MAR02417 | 3-oxo-docosa-cis,cis,cis-10,13,16-trienoyl-CoA + H+ + NADPH → 3(S)-hydroxy-10,13,16-all-cis-docosatrienoyl-CoA + NADP+ | cytosol | 1.1.1.330 | HSD17B12 | 10970790, 10970790
MAR02419 | 3(S)-hydroxy-10,13,16-all-cis-docosatrienoyl-CoA → H2O + trans,cis,cis,cis-2,10,13,16-docosatetraenoyl-CoA | cytosol | 4.2.1.134 | HACD3 or HIGD2A or HACD1 or HACD4 or HACD2 | 10970790, 10970790
MAR02421 | H+ + NADPH + trans,cis,cis,cis-2,10,13,16-docosatetraenoyl-CoA → 10,13,16-docosatrienoyl-CoA + NADP+ | cytosol | 1.3.1.93 | TECR or TECRL | 10970790, 10970790
MAR02408 | (6Z,9Z,12Z,15Z,18Z)-tetracosapentaenoyl-CoA + O2 → H2O2 + trans-2-all-cis-6,9,12,15,18-tetracosahexaenoyl-CoA | peroxisome | 1.3.3.6 | ACOX3 or ACOX1 | 11734209, 11734209
MAR02409 | H2O + trans-2-all-cis-6,9,12,15,18-tetracosahexaenoyl-CoA → 3(S)-hydroxy-tetracosa-6,9,12,15,18-all-cis-pentaenoyl-CoA | peroxisome | 4.2.1.17 | HADHA and EHHADH and ECI1 and ECI2 | 11734209, 11734209
MAR02410 | 3(S)-hydroxy-tetracosa-6,9,12,15,18-all-cis-pentaenoyl-CoA + NAD+ → 3-oxo-all-cis-6,9,12,15,18-tetracosapentaenoyl-CoA + H+ + NADH | peroxisome | 1.1.1.35, 1.1.1.211 | ACAA1 and EHHADH and HSD17B4 | 11734209, 11734209
MAR02411 | 3-oxo-all-cis-6,9,12,15,18-tetracosapentaenoyl-CoA + CoA → (4Z,7Z,10Z,13Z,16Z)-docosapentaenoyl-CoA + acetyl-CoA | peroxisome | 2.3.1.16 | ACAA1 and MYO5B | 11734209, 11734209
MAR02423 | H+ + linoleoyl-CoA + malonyl-CoA → 3-oxoeicosa-cis,cis-11,14-dienoyl-CoA + CO2 + CoA | cytosol | 2.3.1.199 | ELOVL5 or ELOVL1 or ELOVL4 or ELOVL3 or ELOVL7 or ELOVL6 or ELOVL2 | 10970790, 10970790
MAR02426 | 3-oxoeicosa-cis,cis-11,14-dienoyl-CoA + H+ + NADPH → (3S)-hydroxy-eicosa-cis,cis-11,14-dienoyl-CoA + NADP+ | cytosol | 1.1.1.330 | HSD17B12 | 10970790, 10970790
MAR02428 | (3S)-hydroxy-eicosa-cis,cis-11,14-dienoyl-CoA → H2O + trans,cis,cis-2,11,14-eicosatrienoyl-CoA | cytosol | 4.2.1.134 | HACD3 or HIGD2A or HACD1 or HACD4 or HACD2 | 10970790, 10970790
MAR02430 | H+ + NADPH + trans,cis,cis-2,11,14-eicosatrienoyl-CoA → (11Z,14Z)-eicosadienoyl-CoA + NADP+ | cytosol | 1.3.1.93 | TECR or TECRL | 10970790, 10970790
MAR02433 | (11Z,14Z)-eicosadienoyl-CoA + H+ + malonyl-CoA → 3-oxodocasa-cis,cis-13,16-dienoyl-CoA + CO2 + CoA | cytosol | 2.3.1.199 | ELOVL5 or ELOVL1 or ELOVL4 or ELOVL3 or ELOVL7 or ELOVL6 or ELOVL2 | 10970790, 10970790
MAR02434 | 3-oxodocasa-cis,cis-13,16-dienoyl-CoA + H+ + NADPH → (3S)-hydroxy-docasa-cis,cis-13,16-dienoyl-CoA + NADP+ | cytosol | 1.1.1.330 | HSD17B12 | 10970790, 10970790
MAR02435 | (3S)-hydroxy-docasa-cis,cis-13,16-dienoyl-CoA → H2O + trans,cis,cis-2,13,16-docasatrienoyl-CoA | cytosol | 4.2.1.134 | HACD3 or HIGD2A or HACD1 or HACD4 or HACD2 | 10970790, 10970790
MAR02436 | H+ + NADPH + trans,cis,cis-2,13,16-docasatrienoyl-CoA → (13Z,16Z)-docosadienoyl-CoA + NADP+ | cytosol | 1.3.1.93 | TECR or TECRL | 10970790, 10970790
MAR03452 | FAD + gamma-linolenoyl-CoA → (2E,6Z,9Z,12Z)-octadecatetraenoyl-CoA + FADH2 | mitochondria | 1.3.8.7, 1.3.8.8, 1.3.8.9, 1.3.99.- | ACADVL or ACADL or ACADM or ACAD9 | 10407780, 7775433
MAR03453 | (2E,6Z,9Z,12Z)-octadecatetraenoyl-CoA + H2O → 3(S)-hydroxy-(6Z,9Z,12Z)-octadecatrienoyl-CoA | mitochondria | 4.2.1.17 | HADHA and EHHADH and ECHS1 | 10407780, 7775433
MAR03454 | 3(S)-hydroxy-(6Z,9Z,12Z)-octadecatrienoyl-CoA + NAD+ ⇌ 3-oxo-(6Z,9Z,12Z)-octadecatrienoyl-CoA + H+ + NADH | mitochondria | 1.1.1.35, 1.1.1.211 | HSD17B10 and HADHA and HADH | 10407780, 7775433
MAR03455 | (4Z,7Z,10Z)-hexadecatrienoyl-CoA + acetyl-CoA ⇌ 3-oxo-(6Z,9Z,12Z)-octadecatrienoyl-CoA + CoA | mitochondria | 2.3.1.16, 1.1.1.211 | HADHA and HADHB and ACAA2 | 10407780, 7775433
MAR03456 | (4Z,7Z,10Z)-hexadecatrienoyl-CoA + O2 → (2E,4Z,7Z,10Z)-hexadecatetraenoyl-CoA + H2O2 | mitochondria | 1.3.8.7, 1.3.8.8, 1.3.8.9, 1.3.99.- | ACADVL or ACADL or ACADM or ACAD9 | 10407780, 7775433
MAR03457 | (2E,4Z,7Z,10Z)-hexadecatetraenoyl-CoA + H+ + NADPH ⇌ (3Z,7Z,10Z)-hexadecatrienoyl-CoA + NADP+ | mitochondria | 1.3.1.34 | DECR1 or DECR2 | 10407780, 7775433
MAR03458 | (3Z,7Z,10Z)-hexadecatrienoyl-CoA → trans,cis,cis-2,7,10-hexadecatrienoyl-CoA | mitochondria | 5.3.3.8 | ECI1 or ECI2 | 10407780, 7775433